1262875.0 (lanl/friendlyNets): D-Alanine metabolism
Organism: Eggerthella sp. CAG:209
3 reactions and 5 genes.
The model file names no subsystems; reactions are grouped by the subsystem or pathway that their identifiers have in BiGG, VMH, KEGG or MetaCyc, so a group may be only a fragment of its pathway.

- L-Alanine <=> D-Alanine in the cytosol. alanine racemase (EC 5.1.1.1), encoded by CDB32859.1.
- D-Alanine + 2-Oxoglutarate <=> D-Glutamate + Pyruvate in the cytosol. D-Alanine:2-oxoglutarate aminotransferase (EC 2.6.1.21), encoded by CDB33124.1 or CDB34143.1.
- ATP + 2 D-Alanine => ADP + Phosphate + H+ + Ala-Ala in the cytosol. D-AlanineD-Alanine ligase (ADP-forming) (EC 6.3.2.4), encoded by CDB33066.1 or CDB33971.1.